One subsystem of EMBL GEMs Yokenella regensburgei ATCC 49455, a genome-scale metabolic model of Yokenella regensburgei ATCC 49455: 288 reactions and 242 genes (part 2 of 2).
The model file names no subsystems; reactions are grouped by the subsystem or pathway that their identifiers have in BiGG, VMH, KEGG or MetaCyc, so a group may be only a fragment of its pathway.

155. L-alanyl-D-glutamate transport in via proton symport (periplasm)
   L-alanine-D-glutamate [periplasm] + H+ [periplasm] → L-alanine-D-glutamate [cytosol] + H+ [cytosol]
   Genes: dtpD or dtpD or WP_038253776.1 or dtpA

156. L-alanyl-L-glutamate transport in via proton symport (periplasm)
   L-alanine-L-glutamate [periplasm] + H+ [periplasm] → L-alanine-L-glutamate [cytosol] + H+ [cytosol]
   Genes: dtpD or dtpD or WP_038253776.1 or dtpA

157. L-leucine transport via ABC system (periplasm)
   ATP [cytosol] + H2O [cytosol] + L-Leucine [periplasm] → ADP [cytosol] + H+ [cytosol] + L-Leucine [cytosol] + Phosphate [cytosol]
   Genes: (C7387_RS15025 and C7387_RS15010 and C7387_RS15015 and WP_038256094.1) or (livF and livG and livM and livH and WP_006817612.1) or (livF and livG and livM and livH and livK)

158. L-leucine reversible transport via proton symport (periplasm)
   H+ [periplasm] + L-Leucine [periplasm] ⇌ H+ [cytosol] + L-Leucine [cytosol]
   Genes: WP_006818738.1

159. Lipoate transport via proton symport (periplasm)
   H+ [periplasm] + Lipoate [periplasm] → H+ [cytosol] + Lipoate [cytosol]

160. L-lactate reversible transport via proton symport (periplasm)
   H+ [periplasm] + L-Lactate [periplasm] ⇌ H+ [cytosol] + L-Lactate [cytosol]
   Genes: lldP or WP_038254680.1

161. L-Lyxose transport via proton symport (periplasm)
   H+ [periplasm] + L-Lyxose [periplasm] → H+ [cytosol] + L-Lyxose [cytosol]
   Genes: WP_038253405.1

162. D-Malate transport via proton symport (2 H) (periplasm)
   2 H+ [periplasm] + D-Malate [periplasm] → 2 H+ [cytosol] + D-Malate [cytosol]
   Genes: C7387_RS18825

163. Malate transport via proton symport (2 H) (periplasm)
   2 H+ [periplasm] + L-Malate [periplasm] → 2 H+ [cytosol] + L-Malate [cytosol]
   Genes: C7387_RS18825

164. Malate transport via proton symport (3 H) (periplasm)
   3 H+ [periplasm] + L-Malate [periplasm] → 3 H+ [cytosol] + L-Malate [cytosol]
   Genes: C7387_RS15735 or C7387_RS03795

165. Maltose transport via ABC system (periplasm), EC 3.6.3.19
   ATP [cytosol] + H2O [cytosol] + Maltose [periplasm] → ADP [cytosol] + H+ [cytosol] + Maltose [cytosol] + Phosphate [cytosol]
   Genes: malG and malE and WP_006816674.1 and WP_038252831.1

166. Maltohexaose transport via ABC system (periplasm)
   ATP [cytosol] + H2O [cytosol] + Maltohexaose [periplasm] → ADP [cytosol] + H+ [cytosol] + Maltohexaose [cytosol] + Phosphate [cytosol]
   Genes: malG and malE and WP_006816674.1 and WP_038252831.1

167. Maltopentaose transport via ABC system (periplasm)
   ATP [cytosol] + H2O [cytosol] + Maltopentaose [periplasm] → ADP [cytosol] + H+ [cytosol] + Maltopentaose [cytosol] + Phosphate [cytosol]
   Genes: malG and malE and WP_006816674.1 and WP_038252831.1

168. Maltotriose transport via ABC system (periplasm), EC 3.6.3
   ATP [cytosol] + H2O [cytosol] + Maltotriose [periplasm] → ADP [cytosol] + H+ [cytosol] + Maltotriose [cytosol] + Phosphate [cytosol]
   Genes: malG and malE and WP_006816674.1 and WP_038252831.1

169. Maltotetraose transport via ABC system (periplasm), EC 3.6.3
   ATP [cytosol] + H2O [cytosol] + Maltotetraose [periplasm] → ADP [cytosol] + H+ [cytosol] + Maltotetraose [cytosol] + Phosphate [cytosol]
   Genes: malG and malE and WP_006816674.1 and WP_038252831.1

170. Mannose-6-phosphate transport via phosphate antiport (periplasm)
   2 Phosphate [cytosol] + D-Mannose 6-phosphate [periplasm] → D-Mannose 6-phosphate [cytosol] + 2 Phosphate [periplasm]
   Genes: WP_006817826.1

171. 2-O-alpha-mannosyl-D-glycerate transport via PEP:Pyr PTS (periplasm)
   Phosphoenolpyruvate [cytosol] + 2(alpha-D-Mannosyl)-D-glycerate [periplasm] → 2(alpha-D-Mannosyl-6-phosphate)-D-glycerate [cytosol] + Pyruvate [cytosol]
   Genes: ptsH and ptsN and ptsI

172. D-mannose transport via PEP:Pyr PTS (periplasm)
   Phosphoenolpyruvate [cytosol] + D-Mannose [periplasm] → D-Mannose 6-phosphate [cytosol] + Pyruvate [cytosol]
   Genes: ptsH and C7387_RS07455 and manY and manX and ptsI

173. Methanol reversible transport via diffusion (periplasm)
   Methanol [periplasm] ⇌ Methanol [cytosol]
   Genes: none (spontaneous)

174. L-methionine transport via ABC system (periplasm)
   ATP [cytosol] + H2O [cytosol] + L-Methionine [periplasm] → ADP [cytosol] + H+ [cytosol] + L-Methionine [cytosol] + Phosphate [cytosol]
   Genes: (C7387_RS18060 and WP_081874638.1) or (metQ and C7387_RS18060 and metN) or (C7387_RS15025 and C7387_RS15010 and C7387_RS15015 and WP_038256094.1)

175. L-methionine S-oxide transport via ABC system (periplasm)
   ATP [cytosol] + H2O [cytosol] + L-Methionine Sulfoxide [periplasm] → ADP [cytosol] + H+ [cytosol] + L-Methionine Sulfoxide [cytosol] + Phosphate [cytosol]

176. L-methionine R-oxide transport via ABC system (periplasm)
   ATP [cytosol] + H2O [cytosol] + L-methionine-R-sulfoxide [periplasm] → ADP [cytosol] + H+ [cytosol] + L-methionine-R-sulfoxide [cytosol] + Phosphate [cytosol]

177. S-methylmethionine permease (periplasm)
   H+ [periplasm] + S-Methyl-L-methionine [periplasm] → H+ [cytosol] + S-Methyl-L-methionine [cytosol]
   Genes: WP_038256242.1

178. Mannitol transport via PEP:Pyr PTS (periplasm)
   Phosphoenolpyruvate [cytosol] + D-Mannitol [periplasm] → D-Mannitol 1-phosphate [cytosol] + Pyruvate [cytosol]
   Genes: ptsH and ptsI and WP_038253662.1

179. Manganese (Mn+2) transport in via proton symport (periplasm)
   H+ [periplasm] + Mn2+ [periplasm] → H+ [cytosol] + Mn2+ [cytosol]
   Genes: C7387_RS01025

180. Methanesulfonate transport via ABC system (periplasm)
   ATP [cytosol] + H2O [cytosol] + Methanesulfonate [periplasm] → ADP [cytosol] + H+ [cytosol] + Methanesulfonate [cytosol] + Phosphate [cytosol]
   Genes: WP_038258527.1 and WP_038258534.1 and WP_038258537.1

181. Nicotinic acid uptake (periplasm)
   Nicotinate [periplasm] → Nicotinate [cytosol]

182. NMN permease (periplasm)
   NMN [periplasm] → NMN [cytosol]
   Genes: WP_038258840.1

183. Oxaloacetate transport via proton symport 2 H  periplasm
   2 H+ [periplasm] + Oxaloacetate [periplasm] → 2 H+ [cytosol] + Oxaloacetate [cytosol]
   Genes: C7387_RS18825 or rhtA

184. Orotate transport via proton symport (2 H) (periplasm)
   2 H+ [periplasm] + Orotate [periplasm] → 2 H+ [cytosol] + Orotate [cytosol]
   Genes: C7387_RS18825

185. Phosphatidate transport via ABC system (n-C12:0, periplasm)
   ATP [cytosol] + H2O [cytosol] + 1,2-didodecanoyl-sn-glycerol 3-phosphate [cytosol] → ADP [cytosol] + H+ [cytosol] + Phosphate [cytosol] + 1,2-didodecanoyl-sn-glycerol 3-phosphate [periplasm]
   Genes: WP_038254275.1 or msbA

186. Phosphatidate transport via ABC system (n-C14:0, periplasm)
   ATP [cytosol] + H2O [cytosol] + 1,2-ditetradecanoyl-sn-glycerol 3-phosphate [cytosol] → ADP [cytosol] + H+ [cytosol] + Phosphate [cytosol] + 1,2-ditetradecanoyl-sn-glycerol 3-phosphate [periplasm]
   Genes: WP_038254275.1 or msbA

187. Phosphatidate transport via ABC system (n-C14:1, periplasm)
   ATP [cytosol] + H2O [cytosol] + 1,2-ditetradec-7-enoyl-sn-glycerol 3-phosphate [cytosol] → ADP [cytosol] + H+ [cytosol] + Phosphate [cytosol] + 1,2-ditetradec-7-enoyl-sn-glycerol 3-phosphate [periplasm]
   Genes: WP_038254275.1 or msbA

188. Phosphatidate transport via ABC system (n-C16:0, periplasm)
   ATP [cytosol] + H2O [cytosol] + 1,2-dihexadecanoyl-sn-glycerol 3-phosphate [cytosol] → ADP [cytosol] + H+ [cytosol] + Phosphate [cytosol] + 1,2-dihexadecanoyl-sn-glycerol 3-phosphate [periplasm]
   Genes: WP_038254275.1 or msbA

189. Phosphatidate transport via ABC system (n-C16:1, periplasm)
   ATP [cytosol] + H2O [cytosol] + 1,2-dihexadec-9-enoyl-sn-glycerol 3-phosphate [cytosol] → ADP [cytosol] + H+ [cytosol] + Phosphate [cytosol] + 1,2-dihexadec-9-enoyl-sn-glycerol 3-phosphate [periplasm]
   Genes: WP_038254275.1 or msbA

190. Phosphatidate transport via ABC system (n-C18:0, periplasm)
   ATP [cytosol] + H2O [cytosol] + 1,2-dioctadecanoyl-sn-glycerol 3-phosphate [cytosol] → ADP [cytosol] + H+ [cytosol] + Phosphate [cytosol] + 1,2-dioctadecanoyl-sn-glycerol 3-phosphate [periplasm]
   Genes: WP_038254275.1 or msbA

191. Phosphatidate transport via ABC system (n-C18:1, periplasm)
   ATP [cytosol] + H2O [cytosol] + 1,2-dioctadec-11-enoyl-sn-glycerol 3-phosphate [cytosol] → ADP [cytosol] + H+ [cytosol] + Phosphate [cytosol] + 1,2-dioctadec-11-enoyl-sn-glycerol 3-phosphate [periplasm]
   Genes: WP_038254275.1 or msbA

192. Phenylacetic acid transport via sodium symport MSF
   Sodium [periplasm] + Phenylacetic acid [periplasm] ⇌ Sodium [cytosol] + Phenylacetic acid [cytosol]

193. Phosphatidylethanolamine transport via ABC system (n-C12:0, periplasm)
   ATP [cytosol] + H2O [cytosol] + Phosphatidylethanolamine (didodecanoyl, n-C12:0) [cytosol] → ADP [cytosol] + H+ [cytosol] + Phosphate [cytosol] + Phosphatidylethanolamine (didodecanoyl, n-C12:0) [periplasm]
   Genes: WP_038254275.1 or msbA

194. Phosphatidylethanolamine transport via ABC system (n-C14:0, periplasm)
   ATP [cytosol] + H2O [cytosol] + Phosphatidylethanolamine (ditetradecanoyl, n-C14:0) [cytosol] → ADP [cytosol] + H+ [cytosol] + Phosphate [cytosol] + Phosphatidylethanolamine (ditetradecanoyl, n-C14:0) [periplasm]
   Genes: WP_038254275.1 or msbA

195. Phosphatidylethanolamine transport via ABC system (n-C14:1, periplasm)
   ATP [cytosol] + H2O [cytosol] + Phosphatidylethanolamine (ditetradec-7-enoyl, n-C14:1) [cytosol] → ADP [cytosol] + H+ [cytosol] + Phosphate [cytosol] + Phosphatidylethanolamine (ditetradec-7-enoyl, n-C14:1) [periplasm]
   Genes: WP_038254275.1 or msbA

196. Phosphatidylethanolamine transport via ABC system (n-C16:0, periplasm)
   ATP [cytosol] + H2O [cytosol] + Phosphatidylethanolamine (dihexadecanoyl, n-C16:0) [cytosol] → ADP [cytosol] + H+ [cytosol] + Phosphate [cytosol] + Phosphatidylethanolamine (dihexadecanoyl, n-C16:0) [periplasm]
   Genes: WP_038254275.1 or msbA

197. Phosphatidylethanolamine transport via ABC system (n-C16:1, periplasm)
   ATP [cytosol] + H2O [cytosol] + Phosphatidylethanolamine (dihexadec-9enoyl, n-C16:1) [cytosol] → ADP [cytosol] + H+ [cytosol] + Phosphate [cytosol] + Phosphatidylethanolamine (dihexadec-9enoyl, n-C16:1) [periplasm]
   Genes: WP_038254275.1 or msbA

198. Phosphatidylethanolamine transport via ABC system (n-C18:0, periplasm)
   ATP [cytosol] + H2O [cytosol] + Phosphatidylethanolamine (dioctadecanoyl, n-C18:0) [cytosol] → ADP [cytosol] + H+ [cytosol] + Phosphate [cytosol] + Phosphatidylethanolamine (dioctadecanoyl, n-C18:0) [periplasm]
   Genes: WP_038254275.1 or msbA

199. Phosphatidylethanolamine transport via ABC system (n-C18:1, periplasm)
   ATP [cytosol] + H2O [cytosol] + Phosphatidylethanolamine (dioctadec-11-enoyl, n-C18:1) [cytosol] → ADP [cytosol] + H+ [cytosol] + Phosphate [cytosol] + Phosphatidylethanolamine (dioctadec-11-enoyl, n-C18:1) [periplasm]
   Genes: WP_038254275.1 or msbA

200. Phosphatidylglycerol transport via ABC system (n-C12:0, periplasm)
   ATP [cytosol] + H2O [cytosol] + Phosphatidylglycerol (didodecanoyl, n-C12:0) [cytosol] → ADP [cytosol] + H+ [cytosol] + Phosphate [cytosol] + Phosphatidylglycerol (didodecanoyl, n-C12:0) [periplasm]
   Genes: WP_038254275.1 or msbA

201. Phosphatidylglycerol transport via ABC system (n-C14:0, periplasm)
   ATP [cytosol] + H2O [cytosol] + Phosphatidylglycerol (ditetradecanoyl, n-C14:0) [cytosol] → ADP [cytosol] + H+ [cytosol] + Phosphate [cytosol] + Phosphatidylglycerol (ditetradecanoyl, n-C14:0) [periplasm]
   Genes: WP_038254275.1 or msbA

202. Phosphatidylglycerol transport via ABC system (n-C14:1, periplasm)
   ATP [cytosol] + H2O [cytosol] + Phosphatidylglycerol (ditetradec-7-enoyl, n-C14:1) [cytosol] → ADP [cytosol] + H+ [cytosol] + Phosphate [cytosol] + Phosphatidylglycerol (ditetradec-7-enoyl, n-C14:1) [periplasm]
   Genes: WP_038254275.1 or msbA

203. Phosphatidylglycerol transport via ABC system (n-C16:0, periplasm)
   ATP [cytosol] + H2O [cytosol] + Phosphatidylglycerol (dihexadecanoyl, n-C16:0) [cytosol] → ADP [cytosol] + H+ [cytosol] + Phosphate [cytosol] + Phosphatidylglycerol (dihexadecanoyl, n-C16:0) [periplasm]
   Genes: WP_038254275.1 or msbA

204. Phosphatidylglycerol transport via ABC system (n-C16:1, periplasm)
   ATP [cytosol] + H2O [cytosol] + Phosphatidylglycerol (dihexadec-9-enoyl, n-C16:1) [cytosol] → ADP [cytosol] + H+ [cytosol] + Phosphate [cytosol] + Phosphatidylglycerol (dihexadec-9-enoyl, n-C16:1) [periplasm]
   Genes: WP_038254275.1 or msbA

205. Phosphatidylglycerol transport via ABC system (n-C18:0, periplasm)
   ATP [cytosol] + H2O [cytosol] + Phosphatidylglycerol (dioctadecanoyl, n-C18:0) [cytosol] → ADP [cytosol] + H+ [cytosol] + Phosphate [cytosol] + Phosphatidylglycerol (dioctadecanoyl, n-C18:0) [periplasm]
   Genes: WP_038254275.1 or msbA

206. Phosphatidylglycerol transport via ABC system (n-C18:1, periplasm)
   ATP [cytosol] + H2O [cytosol] + Phosphatidylglycerol (dioctadec-11-enoyl, n-C18:1) [cytosol] → ADP [cytosol] + H+ [cytosol] + Phosphate [cytosol] + Phosphatidylglycerol (dioctadec-11-enoyl, n-C18:1) [periplasm]
   Genes: WP_038254275.1 or msbA

207. Phosphatidylglycerophosphate transport via ABC system (n-C12:0, periplasm)
   ATP [cytosol] + H2O [cytosol] + Phosphatidylglycerophosphate (didodecanoyl, n-C12:0) [cytosol] → ADP [cytosol] + H+ [cytosol] + Phosphate [cytosol] + Phosphatidylglycerophosphate (didodecanoyl, n-C12:0) [periplasm]
   Genes: WP_038254275.1 or msbA

208. Phosphatidylglycerophosphate transport via ABC system (n-C14:0, periplasm)
   ATP [cytosol] + H2O [cytosol] + Phosphatidylglycerophosphate (ditetradecanoyl, n-C14:0) [cytosol] → ADP [cytosol] + H+ [cytosol] + Phosphate [cytosol] + Phosphatidylglycerophosphate (ditetradecanoyl, n-C14:0) [periplasm]
   Genes: WP_038254275.1 or msbA

209. Phosphatidylglycerophosphate transport via ABC system (n-C14:1, periplasm)
   ATP [cytosol] + H2O [cytosol] + Phosphatidylglycerophosphate (ditetradec-7-enoyl, n-C14:1) [cytosol] → ADP [cytosol] + H+ [cytosol] + Phosphate [cytosol] + Phosphatidylglycerophosphate (ditetradec-7-enoyl, n-C14:1) [periplasm]
   Genes: WP_038254275.1 or msbA

210. Phosphatidylglycerophosphate transport via ABC system (n-C16:0, periplasm)
   ATP [cytosol] + H2O [cytosol] + Phosphatidylglycerophosphate (dihexadecanoyl, n-C16:0) [cytosol] → ADP [cytosol] + H+ [cytosol] + Phosphate [cytosol] + Phosphatidylglycerophosphate (dihexadecanoyl, n-C16:0) [periplasm]
   Genes: WP_038254275.1 or msbA

211. Phosphatidylglycerophosphate transport via ABC system (n-C16:1, periplasm)
   ATP [cytosol] + H2O [cytosol] + Phosphatidylglycerophosphate (dihexadec-9-enoyl, n-C16:1) [cytosol] → ADP [cytosol] + H+ [cytosol] + Phosphate [cytosol] + Phosphatidylglycerophosphate (dihexadec-9-enoyl, n-C16:1) [periplasm]
   Genes: WP_038254275.1 or msbA

212. Phosphatidylglycerophosphate transport via ABC system (n-C18:0, periplasm)
   ATP [cytosol] + H2O [cytosol] + Phosphatidylglycerophosphate (dioctadecanoyl, n-C18:0) [cytosol] → ADP [cytosol] + H+ [cytosol] + Phosphate [cytosol] + Phosphatidylglycerophosphate (dioctadecanoyl, n-C18:0) [periplasm]
   Genes: WP_038254275.1 or msbA

213. Phosphatidylglycerophosphate transport via ABC system (n-C18:1, periplasm)
   ATP [cytosol] + H2O [cytosol] + Phosphatidylglycerophosphate (dioctadec-11-enoyl, n-C18:1) [cytosol] → ADP [cytosol] + H+ [cytosol] + Phosphate [cytosol] + Phosphatidylglycerophosphate (dioctadec-11-enoyl, n-C18:1) [periplasm]
   Genes: WP_038254275.1 or msbA

214. L-phenylalanine reversible transport via proton symport (periplasm)
   H+ [periplasm] + L-Phenylalanine [periplasm] ⇌ H+ [cytosol] + L-Phenylalanine [cytosol]
   Genes: WP_006818942.1 or C7387_RS01215 or yddG

215. Pantothenate sodium symporter (periplasm)
   Sodium [periplasm] + (R)-Pantothenate [periplasm] → Sodium [cytosol] + (R)-Pantothenate [cytosol]
   Genes: panF

216. Propanal transport via channel (periplasm)
   Propanal [cytosol] ⇌ Propanal [periplasm]

217. Na+/Propionate symporter (periplasm)
   Sodium [periplasm] + Propionate (n-C3:0) [periplasm] → Sodium [cytosol] + Propionate (n-C3:0) [cytosol]
   Genes: putP

218. 3-phenylpropionate transport via proton symport, reversible (periplasm)
   H+ [periplasm] + Phenylpropanoate [periplasm] ⇌ H+ [cytosol] + Phenylpropanoate [cytosol]
   Genes: C7387_RS00300

219. L-proline transport via ABC system (periplasm)
   ATP [cytosol] + H2O [cytosol] + L-Proline [periplasm] → ADP [cytosol] + H+ [cytosol] + Phosphate [cytosol] + L-Proline [cytosol]
   Genes: (proX and proW and WP_038255187.1) or (C7387_RS15025 and C7387_RS15010 and C7387_RS15015 and WP_038256094.1)

220. L-proline reversible transport via proton symport (periplasm)
   H+ [periplasm] + L-Proline [periplasm] ⇌ H+ [cytosol] + L-Proline [cytosol]
   Genes: WP_006816746.1 or WP_006817068.1 or C7387_RS10220

221. L-Prolinylglycine (Pro-Gly) transport via ABC system (periplasm)
   ATP [cytosol] + H2O [cytosol] + L-Prolinylglycine [periplasm] → ADP [cytosol] + H+ [cytosol] + Phosphate [cytosol] + L-Prolinylglycine [cytosol]
   Genes: dppF and dppC and dppB and dppA and dppD

222. Na+/Proline-L symporter (periplasm)
   Sodium [periplasm] + L-Proline [periplasm] → Sodium [cytosol] + L-Proline [cytosol]
   Genes: putP

223. Putrescine transport via ABC system (periplasm), EC 3.6.3.31
   ATP [cytosol] + H2O [cytosol] + Putrescine [periplasm] → ADP [cytosol] + H+ [cytosol] + Phosphate [cytosol] + Putrescine [cytosol]
   Genes: phnT or (phnT and potF and potI and potH) or (potC and potB and potA and WP_038258168.1) or (C7387_RS06520 and WP_038253699.1 and WP_038257675.1 and C7387_RS06525) or (C7387_RS06520 and WP_038257674.1 and WP_038257675.1 and C7387_RS06525)

224. Putrescine/ornithine antiporter (periplasm)
   Ornithine [cytosol] + Putrescine [periplasm] ⇌ Putrescine [cytosol] + Ornithine [periplasm]
   Genes: potE

225. Arginine/ornithine antiporter (periplasm)
   Ornithine [cytosol] + L-Arginine [periplasm] ⇌ L-Arginine [cytosol] + Ornithine [periplasm]
   Genes: C7387_RS16330 or C7387_RS05640

226. Arginine/agmatine antiport (periplasm)
   Agmatine [cytosol] + L-Arginine [periplasm] ⇌ L-Arginine [cytosol] + Agmatine [periplasm]
   Genes: adiC

227. L-arginine transport out via proton antiport (cytoplasm to periplasm)
   L-Arginine [cytosol] + H+ [periplasm] → H+ [cytosol] + L-Arginine [periplasm]
   Genes: argO

228. L-arginine transport via ABC system (periplasm), EC 3.6.3.21
   ATP [cytosol] + H2O [cytosol] + L-Arginine [periplasm] → ADP [cytosol] + L-Arginine [cytosol] + H+ [cytosol] + Phosphate [cytosol]
   Genes: (C7387_RS15025 and C7387_RS15010 and C7387_RS15015 and WP_038256094.1) or (WP_006819860.1 and hisP and C7387_RS01315 and C7387_RS01310) or (hisP and C7387_RS01315 and C7387_RS01310 and argT) or (artM and artQ and artP and artI and WP_038258664.1)

229. Ornithine transport via ABC system (periplasm), EC 3.6.3.21
   ATP [cytosol] + H2O [cytosol] + Ornithine [periplasm] → ADP [cytosol] + H+ [cytosol] + Ornithine [cytosol] + Phosphate [cytosol]
   Genes: (WP_006819860.1 and hisP and C7387_RS01315 and C7387_RS01310) or (hisP and C7387_RS01315 and C7387_RS01310 and argT)

230. Putrescine transport in via proton symport
   H+ [periplasm] + Putrescine [periplasm] → H+ [cytosol] + Putrescine [cytosol]
   Genes: potE or C7387_RS02680

231. D-ribose transport via ABC system (periplasm), EC 3.6.3.17
   ATP [cytosol] + H2O [cytosol] + D-Ribose [periplasm] → ADP [cytosol] + H+ [cytosol] + Phosphate [cytosol] + D-Ribose [cytosol]
   Genes: WP_038255915.1 or (ytfQ and WP_006816842.1 and WP_006816844.1 and WP_038252573.1) or (rbsD and rbsA and rbsC and rbsB)

232. L-rhamnose transport via proton symport (periplasm)
   H+ [periplasm] + L-Rhamnose [periplasm] → H+ [cytosol] + L-Rhamnose [cytosol]
   Genes: WP_038253405.1

233. Salmochelin S4 transport via ABC system periplasm
   ATP [cytosol] + H2O [cytosol] + Salmochelin-S4 [cytosol] → ADP [cytosol] + H+ [cytosol] + Phosphate [cytosol] + Salmochelin-S4 [periplasm]
   Genes: WP_038256592.1

234. L-serine reversible transport via proton symport (periplasm)
   H+ [periplasm] + L-Serine [periplasm] ⇌ H+ [cytosol] + L-Serine [cytosol]
   Genes: tdcC or C7387_RS12905 or WP_038255355.1

235. L-serine via sodium symport (periplasm)
   Sodium [periplasm] + L-Serine [periplasm] → Sodium [cytosol] + L-Serine [cytosol]
   Genes: WP_038255934.1

236. Shikimate transport in via proton symport (periplasm)
   H+ [periplasm] + Shikimate [periplasm] → H+ [cytosol] + Shikimate [cytosol]
   Genes: WP_038257516.1

237. Sucrose transport via PEP:Pyr  (periplasm)
   Phosphoenolpyruvate [cytosol] + Sucrose [periplasm] → Pyruvate [cytosol] + Sucrose 6-phosphate [cytosol]

238. Sulfoacetate transport via ABC system (periplasm)
   ATP [cytosol] + H2O [cytosol] + Sulfoacetate [periplasm] → ADP [cytosol] + H+ [cytosol] + Phosphate [cytosol] + Sulfoacetate [cytosol]
   Genes: WP_038258527.1 and WP_038258534.1 and WP_038258537.1

239. D Tagatose transport via PEPPyr PTS periplasm
   Phosphoenolpyruvate [cytosol] + D-Tagatose [periplasm] → Pyruvate [cytosol] + D-Tagatose-1-phosphate [cytosol]

240. D-tartrate transport via proton symport (3 H) (periplasm)
   3 H+ [periplasm] + D-tartrate [periplasm] → 3 H+ [cytosol] + D-tartrate [cytosol]
   Genes: C7387_RS03795

241. Taurine transport via ABC system (periplasm), EC 3.6.3.36
   ATP [cytosol] + H2O [cytosol] + Taurine [periplasm] → ADP [cytosol] + H+ [cytosol] + Phosphate [cytosol] + Taurine [cytosol]
   Genes: WP_038254171.1 and tauB and WP_038254174.1

242. Thiamine transport via ABC system (periplasm)
   ATP [cytosol] + H2O [cytosol] + Thiamin [periplasm] → ADP [cytosol] + H+ [cytosol] + Phosphate [cytosol] + Thiamin [cytosol]
   Genes: thiQ and WP_038252159.1 and WP_038252161.1

243. Thymidine transport in via proton symport (periplasm)
   H+ [periplasm] + Thymidine [periplasm] ⇌ H+ [cytosol] + Thymidine [cytosol]
   Genes: nupC or C7387_RS13465

244. Trehalose transport via PEP:Pyr PTS (periplasm), EC 2.7.1.69
   Phosphoenolpyruvate [cytosol] + Trehalose [periplasm] → Pyruvate [cytosol] + Alpha,alpha'-Trehalose 6-phosphate [cytosol]
   Genes: WP_038254564.1 or (ptsH and crr and WP_038252603.1) or (ptsH and ptsI and crr and WP_038252603.1)

245. L-tryptophan reversible transport via proton symport (periplasm)
   H+ [periplasm] + L-Tryptophan [periplasm] ⇌ H+ [cytosol] + L-Tryptophan [cytosol]
   Genes: mtr or yddG or WP_038258147.1

246. L-tyrosine reversible transport via proton symport (periplasm)
   H+ [periplasm] + L-Tyrosine [periplasm] ⇌ H+ [cytosol] + L-Tyrosine [cytosol]
   Genes: WP_006818942.1 or C7387_RS01215 or WP_038256791.1 or yddG

247. UHBZ1t LPAREN pp RPAREN
   H+ [periplasm] + 4-Hydroxybenzoate [periplasm] ⇌ 4-Hydroxybenzoate [cytosol] + H+ [cytosol]
   Genes: WP_006818303.1

248. Uracil transport in via proton symport (periplasm)
   H+ [periplasm] + Uracil [periplasm] → H+ [cytosol] + Uracil [cytosol]
   Genes: uraA

249. Urea transport via facilitate diffusion (periplasm)
   Urea [periplasm] ⇌ Urea [cytosol]
   Genes: C7387_RS21970

250. Uridine transport in via proton symport (periplasm)
   H+ [periplasm] + Uridine [periplasm] ⇌ H+ [cytosol] + Uridine [cytosol]
   Genes: nupC or C7387_RS13465

251. L-valine transport via ABC system (periplasm)
   ATP [cytosol] + H2O [cytosol] + L-Valine [periplasm] → ADP [cytosol] + H+ [cytosol] + Phosphate [cytosol] + L-Valine [cytosol]
   Genes: (C7387_RS15025 and C7387_RS15010 and C7387_RS15015 and WP_038256094.1) or (livF and livG and livM and livH and WP_006817612.1)

252. L-valine reversible transport via proton symport (periplasm)
   H+ [periplasm] + L-Valine [periplasm] ⇌ H+ [cytosol] + L-Valine [cytosol]
   Genes: WP_006818738.1

253. Xanthine transport in via proton symport (periplasm)
   H+ [periplasm] + Xanthine [periplasm] → H+ [cytosol] + Xanthine [cytosol]
   Genes: C7387_RS16535 or WP_038253043.1

254. D-xylose transport via ABC system (periplasm)
   ATP [cytosol] + H2O [cytosol] + D-Xylose [periplasm] → ADP [cytosol] + H+ [cytosol] + Phosphate [cytosol] + D-Xylose [cytosol]
   Genes: xylF and xylH and WP_038253692.1

255. D-xylose transport in via proton symport (periplasm)
   H+ [periplasm] + D-Xylose [periplasm] → H+ [cytosol] + D-Xylose [cytosol]
   Genes: C7387_RS00290 or WP_038256904.1 or WP_038258049.1

256. L-arabinose transport via ABC system (periplasm), EC 3.6.3.17
   ATP [cytosol] + H2O [cytosol] + L-Arabinose [periplasm] → ADP [cytosol] + L-Arabinose [cytosol] + H+ [cytosol] + Phosphate [cytosol]
   Genes: WP_006820457.1 and C7387_RS03805 and araH

257. L-arabinose transport via proton symport (periplasm)
   L-Arabinose [periplasm] + H+ [periplasm] ⇌ L-Arabinose [cytosol] + H+ [cytosol]
   Genes: WP_038258057.1

258. L-arabinose transport via proton antiport (periplasm)
   L-Arabinose [cytosol] + H+ [periplasm] → H+ [cytosol] + L-Arabinose [periplasm]
   Genes: C7387_RS06015

259. Lysine/Cadaverine antiporter (periplasm)
   1,5-Diaminopentane [cytosol] + H+ [periplasm] + L-Lysine [periplasm] → H+ [cytosol] + L-Lysine [cytosol] + 1,5-Diaminopentane [periplasm]
   Genes: cadB

260. L-lysine transport out via proton antiport (cytoplasm to periplasm)
   L-Lysine [cytosol] + H+ [periplasm] → H+ [cytosol] + L-Lysine [periplasm]
   Genes: leuE or argO

261. L-lysine transport via ABC system (periplasm), EC 3.6.3.21
   ATP [cytosol] + H2O [cytosol] + L-Lysine [periplasm] → ADP [cytosol] + H+ [cytosol] + L-Lysine [cytosol] + Phosphate [cytosol]
   Genes: (WP_006819860.1 and hisP and C7387_RS01315 and C7387_RS01310) or (hisP and C7387_RS01315 and C7387_RS01310 and argT)

262. L-lysine transport in via proton symport (periplasm)
   H+ [periplasm] + L-Lysine [periplasm] → H+ [cytosol] + L-Lysine [cytosol]
   Genes: C7387_RS01910

263. D-carnitine transport via ABC system (periplasm)
   ATP [cytosol] + H2O [cytosol] + D-Carnitine [periplasm] → ADP [cytosol] + D-Carnitine [cytosol] + H+ [cytosol] + Phosphate [cytosol]
   Genes: proX and proW and WP_038255187.1

264. D-carnitine outward transport (H+ antiport)
   D-Carnitine [periplasm] + H+ [periplasm] ⇌ D-Carnitine [cytosol] + H+ [cytosol]
   Genes: WP_006816746.1 or WP_006817068.1

265. L-carnitine/D-carnitine antiporter (periplasm)
   D-Carnitine [cytosol] + L-Carnitine [periplasm] → L-Carnitine [cytosol] + D-Carnitine [periplasm]
   Genes: caiT

266. L-cysteine export via ABC system (cytoplasm to periplasm), EC 3.6.3.21
   ATP [cytosol] + L-Cysteine [cytosol] + H2O [cytosol] → ADP [cytosol] + H+ [cytosol] + Phosphate [cytosol] + L-Cysteine [periplasm]
   Genes: WP_006819289.1 and WP_038258622.1

267. L-cysteine uptake via ABC system (periplasm), EC 3.6.3.21
   ATP [cytosol] + H2O [cytosol] + L-Cysteine [periplasm] → ADP [cytosol] + L-Cysteine [cytosol] + H+ [cytosol] + Phosphate [cytosol]
   Genes: tcyJ and WP_038256772.1 and WP_038256774.1

268. L-cysteine export via facilitated transport
   L-Cysteine [cytosol] → L-Cysteine [periplasm]
   Genes: eamA

269. D-arabinose transport via ABC system (periplasm)
   ATP [cytosol] + H2O [cytosol] + D Arabinose [periplasm] → ADP [cytosol] + H+ [cytosol] + Phosphate [cytosol] + D Arabinose [cytosol]
   Genes: (WP_006820457.1 and C7387_RS03805 and araH) or (C7387_RS03805 and bioH and araH)

270. D-arabinose transport via proton antiport (periplasm)
   H+ [periplasm] + D Arabinose [cytosol] → H+ [cytosol] + D Arabinose [periplasm]
   Genes: cra or C7387_RS06015

271. D-arabinose transport via proton symport (periplasm)
   H+ [periplasm] + D Arabinose [periplasm] → H+ [cytosol] + D Arabinose [cytosol]
   Genes: holC or WP_038258057.1

272. Formate transport via proton symport (uptake only, periplasm)
   Formate [periplasm] + H+ [periplasm] → Formate [cytosol] + H+ [cytosol]
   Genes: WP_006820641.1 or WP_081874693.1

273. Formate transport via diffusion (cytoplasm to periplasm)
   Formate [cytosol] → Formate [periplasm]
   Genes: WP_006820641.1 or WP_081874693.1

274. Oxalate:Formate antiporter (periplasm)
   Formate [cytosol] + Oxalate [periplasm] ⇌ Oxalate [cytosol] + Formate [periplasm]
   Genes: WP_038253710.1

275. Glutathione export via ABC system (cytoplasm to periplasm)
   ATP [cytosol] + Reduced glutathione [cytosol] + H2O [cytosol] → ADP [cytosol] + H+ [cytosol] + Phosphate [cytosol] + Reduced glutathione [periplasm]
   Genes: WP_038254277.1 or (WP_006819289.1 and WP_038258622.1)

276. Reduced glutathione via ABC system (periplasm)
   ATP [cytosol] + H2O [cytosol] + Reduced glutathione [periplasm] → ADP [cytosol] + Reduced glutathione [cytosol] + H+ [cytosol] + Phosphate [cytosol]
   Genes: WP_038258734.1 and WP_038258737.1 and gsiB and WP_038258741.1

277. Indole transport via proton symport, irreversible (periplasm)
   H+ [cytosol] + Indole [cytosol] → H+ [periplasm] + Indole [periplasm]
   Genes: C7387_RS02265 or acrA or (C7387_RS02265 and WP_038256088.1) or (WP_038256086.1 and WP_038256088.1) or (C7387_RS02265 and C7387_RS02260 and tolC) or (C7387_RS02265 and WP_038256088.1 and tolC)

278. Indole transport via proton symport, reversible (periplasm)
   H+ [periplasm] + Indole [periplasm] ⇌ H+ [cytosol] + Indole [cytosol]
   Genes: mtr

279. Lactose transport via proton aniport (periplasm)
   Lactose [cytosol] + H+ [periplasm] → H+ [cytosol] + Lactose [periplasm]
   Genes: C7387_RS06015 or setB or WP_038252157.1

280. Lactose transport via proton symport (periplasm)
   H+ [periplasm] + Lactose [periplasm] ⇌ H+ [cytosol] + Lactose [cytosol]
   Genes: WP_038256225.1

281. Melibiose transport in via symport (periplasm)
   H+ [periplasm] + Melibiose [periplasm] → H+ [cytosol] + Melibiose [cytosol]
   Genes: WP_006820432.1 or WP_038257437.1 or C7387_RS05855

282. Melibiose transport in via antiport (periplasm)
   Melibiose [cytosol] + H+ [periplasm] → H+ [cytosol] + Melibiose [periplasm]
   Genes: C7387_RS06015

283. Spermidine transport via ABC system (periplasm), EC 3.6.3.31
   ATP [cytosol] + H2O [cytosol] + Spermidine [periplasm] → ADP [cytosol] + H+ [cytosol] + Phosphate [cytosol] + Spermidine [cytosol]
   Genes: (potC and potB and potA and WP_038258168.1) or (C7387_RS06520 and WP_038253699.1 and WP_038257675.1 and C7387_RS06525) or (C7387_RS06520 and WP_038257674.1 and WP_038257675.1 and C7387_RS06525)

284. Spermidine transport out via proton antiport (periplasm)
   Spermidine [cytosol] + H+ [periplasm] → H+ [cytosol] + Spermidine [periplasm]
   Genes: mdtI and mdtJ

285. L-threonine transport via ABC system (periplasm)
   ATP [cytosol] + H2O [cytosol] + L-Threonine [periplasm] → ADP [cytosol] + H+ [cytosol] + Phosphate [cytosol] + L-Threonine [cytosol]
   Genes: livF and livG and livM and livH and WP_006817612.1

286. L-threonine efflux transport via proton antiport (periplasm)
   L-Threonine [cytosol] + H+ [periplasm] → H+ [cytosol] + L-Threonine [periplasm]
   Genes: C7387_RS11910 or rhtA or WP_038252968.1

287. L-threonine reversible transport via proton symport (periplasm)
   H+ [periplasm] + L-Threonine [periplasm] ⇌ H+ [cytosol] + L-Threonine [cytosol]
   Genes: tdcC

288. L-threonine  via sodium symport (periplasm)
   Sodium [periplasm] + L-Threonine [periplasm] → Sodium [cytosol] + L-Threonine [cytosol]
   Genes: WP_038255934.1

Subsystem: Transport, Inner Membrane